PRO transport in Acinetobacter baumannii strain 1401639.4
Subsystem of iCN718 strain model 1401639.4, a genome-scale metabolic model of Acinetobacter baumannii strain 1401639.4. It holds 3 reactions and 3 genes.

1. L-proline transport via ABC system
   ATP C10H12N5O13P3 [cytosol] + H2O [cytosol] + L-Proline [extracellular space] → ADP C10H12N5O10P2 [cytosol] + H+ [cytosol] + Phosphate [cytosol] + L-Proline [cytosol]
   Genes: ABAYE3090

2. L proline reversible transport via proton symport
   H+ [extracellular space] + L-Proline [extracellular space] → H+ [cytosol] + L-Proline [cytosol]
   Genes: ABAYE2834

3. Na+/Proline-L symporter
   Sodium [extracellular space] + L-Proline [extracellular space] → Sodium [cytosol] + L-Proline [cytosol]
   Genes: ABAYE2105

Genes: ABAYE3090, ABAYE2834, ABAYE2105